Porphyrin metabolism - Chlamydia muridarum Nigg3 clone G0.1.1
KEGG pathway cmm00860
Organism: Chlamydia muridarum Nigg3 clone G0.1.1 (Prokaryotes > Bacteria > Chlamydiota > Chlamydia)
Genes are placed on KEGG's reference pathway by orthology. The organism may not use every step.
Only part of this genome's gene assignments is listed here.
Class: Metabolism > Metabolism of cofactors and vitamins

[Heme biosynthesis, plants and bacteria, glutamate => heme (module M00121, complete in this genome)]
Step 1: L-Glutamate => L-Glutamyl-tRNA(Glu). tRNA(Glu) + L-Glutamate + ATP <=> L-Glutamyl-tRNA(Glu) + Diphosphate + AMP (R05578, EC 6.1.1.17). Catalysed by glutamyl-tRNA synthetase: NC80_03665.
Step 2: L-Glutamyl-tRNA(Glu) => (S)-4-Amino-5-oxopentanoate. L-Glutamyl-tRNA(Glu) + NADPH + H+ <=> (S)-4-Amino-5-oxopentanoate + tRNA(Glu) + NADP+ (R04109, EC 1.2.1.70). Catalysed by glutamyl-tRNA reductase: NC80_00165.
Step 3: (S)-4-Amino-5-oxopentanoate => 5-Aminolevulinate. 5-Aminolevulinate <=> (S)-4-Amino-5-oxopentanoate (R02272, EC 5.4.3.8). Catalysed by glutamate-1-semialdehyde 2,1-aminomutase: NC80_02405.
Step 4: 5-Aminolevulinate => Porphobilinogen. 2 5-Aminolevulinate <=> Porphobilinogen + 2 H2O (R00036, EC 4.2.1.24). Catalysed by porphobilinogen synthase: NC80_00005.
Step 5: Porphobilinogen => Hydroxymethylbilane. 4 Porphobilinogen + H2O <=> Hydroxymethylbilane + 4 Ammonia (R00084, EC 2.5.1.61). Catalysed by hydroxymethylbilane synthase: NC80_02875.
Step 6: Hydroxymethylbilane => Uroporphyrinogen III. Hydroxymethylbilane <=> Uroporphyrinogen III + H2O (R03165, EC 4.2.1.75). Catalysed by uroporphyrinogen-III synthase: NC80_03600.
Step 7: Uroporphyrinogen III => Coproporphyrinogen III. Uroporphyrinogen III <=> Coproporphyrinogen III + 4 CO2 (R03197, EC 4.1.1.37). Catalysed by uroporphyrinogen decarboxylase: NC80_00640.
Step 8: Coproporphyrinogen III => Protoporphyrinogen IX. Coproporphyrinogen III + 2 S-Adenosyl-L-methionine <=> Protoporphyrinogen IX + 2 CO2 + 2 L-Methionine + 2 5'-Deoxyadenosine (R06895, EC 1.3.98.3). Catalysed by oxygen-independent coproporphyrinogen III oxidase: NC80_00635.
Step 9: Protoporphyrinogen IX => Protoporphyrin. Protoporphyrinogen IX + 3 Oxygen <=> Protoporphyrin + 3 Hydrogen peroxide (R03222, EC 1.3.3.4). Catalysed by protoporphyrinogen/coproporphyrinogen III oxidase: NC80_00630.
Step 10: Protoporphyrin => Heme. Protoporphyrin + Fe2+ <=> Heme + 2 H+ (R00310, EC 4.98.1.1). Catalysed by protoporphyrin/coproporphyrin ferrochelatase: NC80_03885.

[Heme biosynthesis, bacteria, glutamyl-tRNA => coproporphyrin III => heme (module M00926, partly present)]
Step 1: L-Glutamyl-tRNA(Glu) => (S)-4-Amino-5-oxopentanoate. Reaction R04109 (NC80_00165), as in step 2 of module M00121.
Step 2: (S)-4-Amino-5-oxopentanoate => 5-Aminolevulinate. Reaction R02272 (NC80_02405), as in step 3 of module M00121.
Step 3: 5-Aminolevulinate => Porphobilinogen. Reaction R00036 (NC80_00005), as in step 4 of module M00121.
Step 4: Porphobilinogen => Hydroxymethylbilane. Reaction R00084 (NC80_02875), as in step 5 of module M00121.
Step 5: Hydroxymethylbilane => Uroporphyrinogen III. Reaction R03165 (NC80_03600), as in step 6 of module M00121.
Step 6: Uroporphyrinogen III => Coproporphyrinogen III. Reaction R03197 (NC80_00640), as in step 7 of module M00121.
Step 7: Coproporphyrinogen III => Coproporphyrin III. Coproporphyrinogen III + 3 Oxygen <=> Coproporphyrin III + 3 Hydrogen peroxide (R04178, EC 1.3.3.15). Catalysed by protoporphyrinogen/coproporphyrinogen III oxidase: NC80_00630.
Step 8: Coproporphyrin III => Fe-coproporphyrin III. Fe-coproporphyrin III + 2 H+ <=> Coproporphyrin III + Fe2+ (R11329, EC 4.99.1.9). Catalysed by protoporphyrin/coproporphyrin ferrochelatase: NC80_03885.
Step 9: Fe-coproporphyrin III => Heme. Reaction R11522.

[Further reactions]
  Uroporphyrinogen I => Coproporphyrinogen I. Uroporphyrinogen I <=> Coproporphyrinogen I + 4 CO2 (R04972, EC 4.1.1.37). Catalysed by uroporphyrinogen decarboxylase: NC80_00640.

[Modules complete in this genome]
  Heme biosynthesis, plants and bacteria, glutamate => heme (M00121)
